Pyrimidine metabolism in an organism or community that the file does not name
Subsystem of SRR9222308.asm1 (Gibbons-Lab/2021_microbiome_course_data), a genome-scale metabolic model of an organism or community that the file does not name. It holds 8 reactions and 7 genes.
The model file names no subsystems; reactions are grouped by the subsystem or pathway that their identifiers have in BiGG, VMH, KEGG or MetaCyc, so a group may be only a fragment of its pathway.

1. DCMP deaminase (DCMPDA), EC 3.5.4.12
   DCMP + H2O + H+ → DUMP + Ammonium  (cytosol)
   Genes: k79_27_8 or k79_41_7 or k79_96_18

2. DCTP deaminase (DCTPD2), EC 3.5.4.13
   CTP + H2O + H+ → Ammonium + UTP  (cytosol)

3. RNTR4_2
   Reduced FMN + UTP → DUTP + FMN C17H19N4O9P + H2O  (cytosol)
   Genes: k79_106_35

4. Pyrimidine-nucleoside phosphorylase (cytosine) (PYNP1), EC 2.4.2.2
   Cytosine + Alpha-D-Ribose 1-phosphate ⇌ Cytidine + Phosphate  (cytosol)
   Genes: k79_83_48

5. ITP:cytidine 5'-phosphotransferase (ITCY), EC 2.7.1.48
   Cytidine + ITP → CMP + H+ + IDP  (cytosol)
   Genes: k79_35_55

6. Pyruvate kinase(5) (PYK5), EC 2.7.1.40
   H+ + IDP + Phosphoenolpyruvate → ITP + Pyruvate  (cytosol)
   Genes: k79_103_83

7. Uridine kinase (ITP:Uridine) (URIK3), EC 2.7.1.48
   ITP + Uridine → H+ + IDP + UMP  (cytosol)
   Genes: k79_35_55

8. RNTR3_2
   CTP + Reduced FMN → DCTP + FMN C17H19N4O9P + H2O  (cytosol)
   Genes: k79_106_35

Genes: k79_27_8, k79_41_7, k79_96_18, k79_35_55, k79_103_83, k79_83_48, k79_106_35